# Oxidative phosphorylation - Sphingomonas sp. M1-B02
KEGG pathway spmb00190
Organism: Sphingomonas sp. M1-B02 (Prokaryotes > Bacteria > Alphaproteobacteria > Sphingomonas)
Projected from a reference pathway through KEGG orthologs, so not all of it need apply to this organism.
Only part of this genome's gene assignments is listed here.
Class: Metabolism > Energy metabolism

Reactions
Succinate + Quinone => Fumarate + Hydroquinone. Quinone + Succinate <=> Hydroquinone + Fumarate (R02164, EC 1.3.5.1). Catalysed by succinate dehydrogenase flavoprotein subunit: sdhA (OKW87_14425); succinate dehydrogenase cytochrome b subunit: sdhC (OKW87_14435); succinate dehydrogenase membrane anchor subunit: sdhD (OKW87_14430).
Ubiquinone + NADH + H+ => Ubiquinol + NAD+. Ubiquinone + NADH + H+ + 4 H+ <=> Ubiquinol + NAD+ + 4 H+ (R11945, EC 7.1.1.2). Catalysed by NADH-quinone oxidoreductase subunit A: OKW87_02810; NADH-quinone oxidoreductase subunit B: OKW87_02815; NADH-quinone oxidoreductase subunit D: OKW87_02825; NADH-quinone oxidoreductase subunit F: nuoF (OKW87_02840); NADH-quinone oxidoreductase subunit G: nuoG (OKW87_02850); NADH-quinone oxidoreductase subunit H: nuoH (OKW87_02855); NADH-quinone oxidoreductase subunit I: nuoI (OKW87_02865); NADH-quinone oxidoreductase subunit K: nuoK (OKW87_02875); NADH-quinone oxidoreductase subunit L: nuoL (OKW87_02880); NADH-quinone oxidoreductase subunit N: nuoN (OKW87_02890).

Other genes on the map
petA (OKW87_16245): ubiquinol-cytochrome c reductase iron-sulfur subunit [K00411; EC 7.1.1.8]
cydB (OKW87_00280): cytochrome bd ubiquinol oxidase subunit II [K00426; EC 7.1.1.7]
ppa (OKW87_14925): inorganic pyrophosphatase [K01507; EC 3.6.1.1]
OKW87_15985: F0F1 ATP synthase subunit C [K02110]
atpA (OKW87_15695): F-type H+/Na+-transporting ATPase subunit alpha [K02111; EC 7.1.2.2, 7.2.2.1]
atpD (OKW87_15680): F-type H+/Na+-transporting ATPase subunit beta [K02112; EC 7.1.2.2, 7.2.2.1]
OKW87_15670: ATP synthase F1 subunit epsilon [K02114]
ctaD (OKW87_10285): cytochrome c oxidase subunit I [K02274; EC 7.1.1.9]
coxB (OKW87_10280): cytochrome c oxidase subunit II [K02275; EC 7.1.1.9]
cyoB (OKW87_15480): cytochrome o ubiquinol oxidase subunit I [K02298; EC 7.1.1.3]
cyoD (OKW87_15490): cytochrome o ubiquinol oxidase subunit IV [K02300]
coxB (OKW87_04275): cytochrome aa3-600 menaquinol oxidase subunit II [K02826; EC 7.1.1.5]
ctaD (OKW87_04280): cytochrome c oxidase subunit I+III [K15408; EC 7.1.1.9]

Modules complete in this genome
NADH:quinone oxidoreductase, prokaryotes (M00144)
Succinate dehydrogenase, prokaryotes (M00149)
Cytochrome bc1 complex respiratory unit (M00151)
Cytochrome c oxidase, prokaryotes (M00155)
F-type ATPase, prokaryotes and chloroplasts (M00157)
